One subsystem of Model Exported from COBRA Toolbox (emilpaulitz/PCM), a genome-scale metabolic model of an organism or community that the file does not name: 44 reactions and 21 genes.

- Adenosine 5-triphosphate + Aspartate + 42.631 prot_G00897 -> Adenosine 5-diphosphate + Aspartyl-4-phosphate in the chloroplast. ATP:L-aspartate 4-phosphotransferase (EC 2.7.2.4), encoded by ATN13_3G11080. Rhea 23776, 23777; KEGG R00480; MetaNetX MNXR96085.
- NADPH + H+, proton + Aspartyl-4-phosphate + 0.447201 prot_standard -> NADP+ + Orthophosphate + Aspartate 4-semialdehyde in the chloroplast. L-Aspartate-4-semialdehyde:NADP+ oxidoreductase (phosphorylating) (reversible) (EC 1.2.1.11), no gene assigned. Rhea 24284, 24285; KEGG R02291; MetaNetX MNXR96039.
- NADH + H+, proton + Aspartate 4-semialdehyde + 0.157372 prot_G00956 -> Homoserine + NAD+ in the chloroplast. L-Homoserine:NAD+ oxidoreductase (reversible) (EC 1.1.1.3), encoded by ATN13_4G26920. Rhea 15757, 15758; KEGG R01773; MetaNetX MNXR100735.
- Adenosine 5-triphosphate + Homoserine + 0.216762 prot_G00442 -> Adenosine 5-diphosphate + H+, proton + O-Phosphohomoserine in the chloroplast. H-Ser kinase (EC 2.7.1.39), encoded by ATN13_2G17380. Rhea 13985, 13986; KEGG R01771; MetaNetX MNXR100737.
- Pyruvate + H+, proton + Serine + 0.447201 prot_standard -> L-Alanine + Hydroxypyruvate in the chloroplast. L-serine:pyruvate aminotransferase (EC 2.6.1.51), no gene assigned. Rhea 22852, 22853; KEGG R00585; MetaNetX MNXR104504. Evidence and GPR from Uniprot or BRENDA
- L-Alanine + Hydroxypyruvate + 0.447201 prot_standard -> Pyruvate + H+, proton + Serine in the chloroplast. L-serine:pyruvate aminotransferase (reversible) (EC 2.6.1.51), no gene assigned. Rhea 22852, 22853; KEGG R00585; MetaNetX MNXR104504. Evidence and GPR from Uniprot or BRENDA
- NADH + H+, proton + 3-Phosphohydroxypyruvate + 0.00622726 prot_G00386 -> 3-Phosphoglycerate + NAD+ in the chloroplast. 3-Phospho-D-glycerate:NAD+ 2-oxidoreductase (reversible) (EC 1.1.1.95), encoded by ATN13_1G26530. Rhea 12641, 12642; KEGG R01513; MetaNetX MNXR102527.
- 3-Phosphoglycerate + NAD+ + 0.103971 prot_G00386 -> NADH + H+, proton + 3-Phosphohydroxypyruvate in the chloroplast. 3-Phospho-D-glycerate:NAD+ 2-oxidoreductase (EC 1.1.1.95), encoded by ATN13_1G26530. Rhea 12641, 12642; KEGG R01513; MetaNetX MNXR102527.
- NADH + H+, proton + 3-Phosphohydroxypyruvate + 0.00581177 prot_G00871 -> 3-Phosphoglycerate + NAD+ in the chloroplast. 3-Phospho-D-glycerate:NAD+ 2-oxidoreductase (reversible) (EC 1.1.1.95), encoded by ATN13_3G28720. Rhea 12641, 12642; KEGG R01513; MetaNetX MNXR102527.
- 3-Phosphoglycerate + NAD+ + 0.0970338 prot_G00871 -> NADH + H+, proton + 3-Phosphohydroxypyruvate in the chloroplast. 3-Phospho-D-glycerate:NAD+ 2-oxidoreductase (EC 1.1.1.95), encoded by ATN13_3G28720. Rhea 12641, 12642; KEGG R01513; MetaNetX MNXR102527.
- NADH + H+, proton + 3-Phosphohydroxypyruvate + 0.00591517 prot_G00976 -> 3-Phosphoglycerate + NAD+ in the chloroplast. 3-Phospho-D-glycerate:NAD+ 2-oxidoreductase (reversible) (EC 1.1.1.95), encoded by ATN13_4G41460. Rhea 12641, 12642; KEGG R01513; MetaNetX MNXR102527.
- 3-Phosphoglycerate + NAD+ + 0.09876 prot_G00976 -> NADH + H+, proton + 3-Phosphohydroxypyruvate in the chloroplast. 3-Phospho-D-glycerate:NAD+ 2-oxidoreductase (EC 1.1.1.95), encoded by ATN13_4G41460. Rhea 12641, 12642; KEGG R01513; MetaNetX MNXR102527.
- NADPH + H+, proton + Aspartate 4-semialdehyde + 0.157372 prot_G00956 -> NADP+ + Homoserine in the chloroplast. L-homoserine:NADP+ oxidoreductase (reversible) (EC 1.1.1.3), encoded by ATN13_4G26920. Rhea 15761, 15762; KEGG R01775; MetaNetX MNXR100734.
- Homoserine + NAD+ + 0.157372 prot_G00956 -> NADH + H+, proton + Aspartate 4-semialdehyde in the chloroplast. L-Homoserine:NAD+ oxidoreductase (EC 1.1.1.3), encoded by ATN13_4G26920. Rhea 15757, 15758; KEGG R01773; MetaNetX MNXR100735.
- NADH + 2 H+, proton + Betaine + 3.55765 prot_Q9S795 -> H2O, water + Betaine aldehyde + NAD+ in the chloroplast. p-cumic alcohol:NAD+ oxidoreductase (reversible) (EC 1.2.1.8), encoded by At1g74920. Rhea 15305, 15306; KEGG R02565; MetaNetX MNXR96237. Imported from aragem model, gpr from Uniprot
- H2O, water + O-Phosphoserine + 4.28153 prot_G00330 -> Orthophosphate + Serine in the chloroplast. O-phospho-L-serine phosphohydrolase (EC 3.1.3.3), encoded by ATN13_1G27380. Rhea 21208, 21209; KEGG R00582; MetaNetX MNXR162386.
- Serine + 0.00838433 prot_G00764 -> Pyruvate + Ammonia in the chloroplast. L-serine ammonia-lyase (EC 4.3.1.19, 4.3.1.17), encoded by ATN13_3G18890. Rhea 19169, 19170; KEGG R00220; MetaNetX MNXR146410.
- Homocysteine + Serine + 0.447201 prot_standard -> H2O, water + Cystathionine in the chloroplast. L-serine hydro-lyase (adding homocysteine; L-cystathionine-forming) (EC 4.2.1.22), no gene assigned. Rhea 10112, 10113; KEGG R01290; MetaNetX MNXR97019. Evidence and GPR from Uniprot or BRENDA
- H2O, water + Cystathionine + 0.447201 prot_standard -> Homocysteine + Serine in the chloroplast. L-serine hydro-lyase (adding homocysteine; L-cystathionine-forming) (reversible) (EC 4.2.1.22), no gene assigned. Rhea 10112, 10113; KEGG R01290; MetaNetX MNXR97019. Evidence and GPR from Uniprot or BRENDA
- Indoleglycerol phosphate + Serine + 127.782 prot_G00821 + 199.125 prot_G01190 -> H2O, water + L-Tryptophan + 2 H+, proton + Glyceraldehyde 3-phosphate in the chloroplast. L-serine hydro-lyase [adding 1-C-(indol-3-yl)glycerol 3-phosphate; L-tryptophan and glyceraldehyde-3-phosphate-forming] (EC 4.2.1.20), encoded by ATN13_3G50190 and ATN13_4G34200. Rhea 10532, 10533; KEGG R02722; MetaNetX MNXR146414.
- H2O, water + O-Phosphohomoserine + 3.77722 prot_G00020 -> Orthophosphate + L-Threonine in the chloroplast. O-phospho-L-homoserine phosphate-lyase (adding water;L-threonine-forming) (EC 4.2.3.1), encoded by ATN13_1G65370. Rhea 10840, 10841; KEGG R01466; MetaNetX MNXR104846.
- L-Threonine + 0.447201 prot_standard -> Glycine + Acetaldehyde in the chloroplast. L-threonine acetaldehyde-lyase (glycine-forming) (EC 4.1.2.48, 4.1.2.5), no gene assigned. Rhea 19625, 19626; KEGG R00751; MetaNetX MNXR104833. Evidence and GPR from Uniprot or BRENDA
- Glycine + Acetaldehyde + 0.447201 prot_standard -> L-Threonine in the chloroplast. L-threonine acetaldehyde-lyase (glycine-forming) (reversible) (EC 4.1.2.48, 4.1.2.5), no gene assigned. Rhea 19625, 19626; KEGG R00751; MetaNetX MNXR104833. Evidence and GPR from Uniprot or BRENDA
- L-Threonine + 0.00838433 prot_G00764 -> 2-Oxobutanoate + Ammonia in the chloroplast. L-threonine ammonia-lyase (2-oxobutanoate-forming) (EC 4.3.1.19), encoded by ATN13_3G18890. Rhea 22108, 22109; KEGG R00996; MetaNetX MNXR104714.
- H2O, water + O-Phosphohomoserine + 3.82937 prot_G01103 -> Orthophosphate + L-Threonine in the chloroplast. O-phospho-L-homoserine phosphate-lyase (adding water;L-threonine-forming) (EC 4.2.3.1), encoded by ATN13_4G36970. Rhea 10840, 10841; KEGG R01466; MetaNetX MNXR104846.
- H2O, water + Betaine aldehyde + NAD+ + 4.5 prot_Q9S795 -> NADH + 2 H+, proton + Betaine in the chloroplast. p-cumic alcohol:NAD+ oxidoreductase (EC 1.2.1.8), encoded by At1g74920. Rhea 15305, 15306; KEGG R02565; MetaNetX MNXR96237. Imported from aragem model, gpr from Uniprot
- O2, oxygen + 2 H+, proton + Choline + 2 Reduced ferredoxin + 10158.4 prot_Q9SZR0 -> 2 H2O, water + 2 Oxidized ferredoxin + Betaine aldehyde in the chloroplast. choline,reduced-ferredoxin:oxygen oxidoreductase (EC 1.14.15.7), encoded by At4g29890. KEGG R07409; MetaNetX MNXR111055. Imported from aragem model, gpr from Uniprot
- H2O, water + NADP+ + Betaine aldehyde + 4.5 prot_Q9S795 -> NADPH + 2 H+, proton + Betaine in the chloroplast. p-cumic alcohol:NADP+ oxidoreductase (EC 1.2.1.8), encoded by At1g74920. Rhea 30067, 30068; KEGG R02566; MetaNetX MNXR96238. Imported from aragem model, gpr from Uniprot
- Indoleglycerol phosphate + Serine + 127.782 prot_G00821 + 196.417 prot_G01237 -> H2O, water + L-Tryptophan + 2 H+, proton + Glyceraldehyde 3-phosphate in the chloroplast. L-serine hydro-lyase [adding 1-C-(indol-3-yl)glycerol 3-phosphate; L-tryptophan and glyceraldehyde-3-phosphate-forming] (EC 4.2.1.20), encoded by ATN13_3G50190 and ATN13_5G53860. Rhea 10532, 10533; KEGG R02722; MetaNetX MNXR146414.
- NADP+ + Orthophosphate + Aspartate 4-semialdehyde + 0.447201 prot_standard -> NADPH + H+, proton + Aspartyl-4-phosphate in the chloroplast. L-Aspartate-4-semialdehyde:NADP+ oxidoreductase (phosphorylating) (EC 1.2.1.11), no gene assigned. Rhea 24284, 24285; KEGG R02291; MetaNetX MNXR96039.
- NADP+ + Homoserine + 0.157372 prot_G00956 -> NADPH + H+, proton + Aspartate 4-semialdehyde in the chloroplast. L-homoserine:NADP+ oxidoreductase (EC 1.1.1.3), encoded by ATN13_4G26920. Rhea 15761, 15762; KEGG R01775; MetaNetX MNXR100734.
- Glutamate + 3-Phosphohydroxypyruvate + 0.747607 prot_G00550 -> alpha-Ketoglutarate, 2-Oxoglutarate + O-Phosphoserine in the chloroplast. 3-Phosphoserine:2-oxoglutarate aminotransferase (reversible) (EC 2.6.1.52), encoded by ATN13_2G17690. Rhea 14329, 14330; KEGG R04173; MetaNetX MNXR162393.
- alpha-Ketoglutarate, 2-Oxoglutarate + O-Phosphoserine + 0.747607 prot_G00550 -> Glutamate + 3-Phosphohydroxypyruvate in the chloroplast. 3-Phosphoserine:2-oxoglutarate aminotransferase (EC 2.6.1.52), encoded by ATN13_2G17690. Rhea 14329, 14330; KEGG R04173; MetaNetX MNXR162393.
- Glutamate + 3-Phosphohydroxypyruvate + 0.757722 prot_G01093 -> alpha-Ketoglutarate, 2-Oxoglutarate + O-Phosphoserine in the chloroplast. 3-Phosphoserine:2-oxoglutarate aminotransferase (reversible) (EC 2.6.1.52), encoded by ATN13_4G42860. Rhea 14329, 14330; KEGG R04173; MetaNetX MNXR162393.
- alpha-Ketoglutarate, 2-Oxoglutarate + O-Phosphoserine + 0.757722 prot_G01093 -> Glutamate + 3-Phosphohydroxypyruvate in the chloroplast. 3-Phosphoserine:2-oxoglutarate aminotransferase (EC 2.6.1.52), encoded by ATN13_4G42860. Rhea 14329, 14330; KEGG R04173; MetaNetX MNXR162393.
- 3-Phosphoglycerate + 0.0163716 prot_G00131 -> 2-Phosphoglycerate in the chloroplast. D-phosphoglycerate 2,3-phosphomutase (reversible) (EC 5.4.2.11, 5.4.2.12), encoded by ATN13_1G30680. Rhea 15901, 15902; KEGG R01518; MetaNetX MNXR102547.
- 2-Phosphoglycerate + 0.00271155 prot_G00131 -> 3-Phosphoglycerate in the chloroplast. D-phosphoglycerate 2,3-phosphomutase (EC 5.4.2.11, 5.4.2.12), encoded by ATN13_1G30680. Rhea 15901, 15902; KEGG R01518; MetaNetX MNXR102547.
- 3-Phosphoglycerate + 0.016358 prot_G00319 -> 2-Phosphoglycerate in the chloroplast. D-phosphoglycerate 2,3-phosphomutase (reversible) (EC 5.4.2.11, 5.4.2.12), encoded by ATN13_1G70270. Rhea 15901, 15902; KEGG R01518; MetaNetX MNXR102547.
- 2-Phosphoglycerate + 0.00270929 prot_G00319 -> 3-Phosphoglycerate in the chloroplast. D-phosphoglycerate 2,3-phosphomutase (EC 5.4.2.11, 5.4.2.12), encoded by ATN13_1G70270. Rhea 15901, 15902; KEGG R01518; MetaNetX MNXR102547.
- NADH + Hydroxypyruvate + 0.447201 prot_standard -> Glycerate + NAD+ in the chloroplast. D-glycerate:NAD+ 2-oxidoreductase (EC 1.1.1.26, 1.1.1.29, 1.1.1.81), no gene assigned. Rhea 17905, 17906; KEGG R01388; MetaNetX MNXR100325. Imported from aragem model, gpr from Uniprot
- NADPH + Hydroxypyruvate + 0.161457 prot_F4I907 -> NADP+ + Glycerate in the chloroplast. D-glycerate:NADP+ 2-oxidoreductase (EC 1.1.1.79, 1.1.1.81), encoded by At1g17650. Rhea 18657, 18658; KEGG R01392; MetaNetX MNXR100336. Imported from aragem model, gpr from Uniprot
- Adenosine 5-triphosphate + Aspartate + 69.8557 prot_G00956 -> Adenosine 5-diphosphate + Aspartyl-4-phosphate in the chloroplast. ATP:L-aspartate 4-phosphotransferase (EC 2.7.2.4), encoded by ATN13_4G26920. Rhea 23776, 23777; KEGG R00480; MetaNetX MNXR96085.
- Adenosine 5-triphosphate + Aspartate + 43.3834 prot_G01493 -> Adenosine 5-diphosphate + Aspartyl-4-phosphate in the chloroplast. ATP:L-aspartate 4-phosphotransferase (EC 2.7.2.4), encoded by ATN13_5G21110. Rhea 23776, 23777; KEGG R00480; MetaNetX MNXR96085.
- Choline + NAD+ + 0.447201 prot_standard -> NADH + H+, proton + Betaine aldehyde in the chloroplast. choline dehydrogenase (EC 1.1.1.1), no gene assigned. Rhea 33051, 33052; KEGG R08557; MetaNetX MNXR96697. Imported from aragem model, gpr from Uniprot

Subsystem: Glycine, serine and threonine metabolism